A KEGG organism pathway
Organism: Onychostoma macrolepis (Eukaryotes > Animals > Fishes > Cypriniformes)
Projected from a reference pathway through KEGG orthologs, so not all of it need apply to this organism.

Reaction sequence 1:
Step 1: ADP => dADP. dADP + Thioredoxin disulfide + H2O <=> Thioredoxin + ADP (R02017, EC 1.17.4.1). Catalysed by ribonucleoside-diphosphate reductase subunit M1: rrm1 (131528694); ribonucleoside-diphosphate reductase subunit M2: rrm2b (131525744), 131527633.
Step 2: dADP <=> dATP. ATP + dADP <=> ADP + dATP (R01137, EC 2.7.4.6). Catalysed by nucleoside-diphosphate kinase: 131526354, nme6 (131527700), nme3 (131536882), nme4 (131537494), nme7 (131542375), nme2a (131550951); adenylate/nucleoside-diphosphate kinase: ak9 (131526544).
Step 3: New starting compound: GDP => dGDP. dGDP + Thioredoxin disulfide + H2O <=> GDP + Thioredoxin (R02019, EC 1.17.4.1). Catalysed by ribonucleoside-diphosphate reductase subunit M1: rrm1; ribonucleoside-diphosphate reductase subunit M2: rrm2b, 131527633.
Step 4: dGDP <=> dGTP. ATP + dGDP <=> ADP + dGTP (R01857, EC 2.7.4.6). Catalysed by nucleoside-diphosphate kinase: 131526354, nme6, nme3, nme4, nme7, nme2a; adenylate/nucleoside-diphosphate kinase: ak9.
Step 5: New starting compound: CDP => dCDP. dCDP + Thioredoxin disulfide + H2O <=> Thioredoxin + CDP (R02024, EC 1.17.4.1). Catalysed by ribonucleoside-diphosphate reductase subunit M1: rrm1; ribonucleoside-diphosphate reductase subunit M2: rrm2b, 131527633.
Step 6: dCDP <=> dCTP. ATP + dCDP <=> ADP + dCTP (R02326, EC 2.7.4.6). Catalysed by nucleoside-diphosphate kinase: 131526354, nme6, nme3, nme4, nme7, nme2a; adenylate/nucleoside-diphosphate kinase: ak9.
Step 7: New starting compound: UDP <=> dUDP. dUDP + Thioredoxin disulfide + H2O <=> Thioredoxin + UDP (R02018, EC 1.17.4.1). Catalysed by ribonucleoside-diphosphate reductase subunit M1: rrm1; ribonucleoside-diphosphate reductase subunit M2: rrm2b, 131527633.
Step 8: dUDP <=> dUTP. ATP + dUDP <=> ADP + dUTP (R02331, EC 2.7.4.6). Catalysed by nucleoside-diphosphate kinase: 131526354, nme6, nme3, nme4, nme7, nme2a; adenylate/nucleoside-diphosphate kinase: ak9.

Reaction sequence 2:
Step 1: AMP => IMP. AMP + H2O <=> IMP + Ammonia (R00181, EC 3.5.4.6). Catalysed by AMP deaminase: ampd3b (131524354), ampd2a (131530155), ampd3a (131544011), ampd2b (131545462), ampd1 (131545571).
Step 2: IMP => Inosine. IMP + H2O <=> Inosine + Orthophosphate (R01126, EC 3.1.3.5). Catalysed by 5'-nucleotidase: nt5c1ab (131522748), nt5c1aa (131526412), nt5c1bb (131527043), 131534235, nt5c2b (131534786), nt5c2l1 (131548104), 131550583, 131552382, nt5c2a (131552454); 5'-nucleotidase: nt5e (131526740).
Step 3: From the substrate of step 1: AMP => Adenosine. AMP + H2O <=> Adenosine + Orthophosphate (R00183, EC 3.1.3.5). Catalysed by 5'-nucleotidase: nt5c1ab, nt5c1aa, nt5c1bb, 131534235, nt5c2b, nt5c2l1, 131550583, 131552382, nt5c2a; 5'-nucleotidase: nt5e.
Step 4: Adenosine => Inosine. Adenosine + H2O <=> Inosine + Ammonia (R01560, EC 3.5.4.4). Catalysed by adenosine deaminase: ada (131531836); purine-nucleoside/S-methyl-5'-thioadenosine phosphorylase / adenosine deaminase: lacc1 (131547086); adenosine deaminase CECR1: ada2a (131534924), ada2b (131539072).
Step 5: Inosine <=> Hypoxanthine. Inosine + Orthophosphate <=> Hypoxanthine + alpha-D-Ribose 1-phosphate (R01863, EC 2.4.2.1). Catalysed by purine-nucleoside phosphorylase: pnp4b (131521234), pnp5b (131522555), pnp6 (131524332), pnp5a (131544826), pnp4a (131549649); purine-nucleoside/S-methyl-5'-thioadenosine phosphorylase / adenosine deaminase: lacc1.
Step 6: Hypoxanthine => Xanthine. Hypoxanthine + NAD+ + H2O <=> Xanthine + NADH + H+ (R01768, EC 1.17.1.4). Catalysed by xanthine dehydrogenase/oxidase: xdh (131523324). Alternatively: Hypoxanthine + Oxygen + H2O <=> Xanthine + Hydrogen peroxide (R01769, EC 1.17.3.2). Catalysed by xanthine dehydrogenase/oxidase: xdh.
Step 7: Xanthine => Urate. Xanthine + NAD+ + H2O <=> Urate + NADH + H+ (R02103, EC 1.17.1.4). Catalysed by xanthine dehydrogenase/oxidase: xdh. Alternatively: Xanthine + H2O + Oxygen <=> Urate + Hydrogen peroxide (R02107, EC 1.17.3.2). Catalysed by xanthine dehydrogenase/oxidase: xdh.

Reaction sequence 3:
Step 1: UDP <=> dUDP. Reaction R02018 (rrm1, rrm2b, 131527633), as in step 7 of reaction sequence 1.
Step 2: dUDP <=> dUTP. Reaction R02331 (131526354, nme6, nme3, nme4, nme7, nme2a, ak9), as in step 8 of reaction sequence 1.
Step 3: dUTP => dUMP. dUTP + H2O <=> dUMP + Diphosphate (R02100, EC 3.6.1.23). Catalysed by dUTP diphosphatase: dut (131524322).
Step 4: dUMP => dTMP. dUMP + 5,10-Methylenetetrahydrofolate <=> Dihydrofolate + dTMP (R02101, EC 2.1.1.45). Catalysed by thymidylate synthase: tyms (131544165).
Step 5: dTMP => dTDP. ATP + dTMP <=> ADP + dTDP (R02094, EC 2.7.4.9). Catalysed by dTMP kinase: dtymk (131542758).
Step 6: dTDP <=> dTTP. ATP + dTDP <=> ADP + dTTP (R02093, EC 2.7.4.6). Catalysed by nucleoside-diphosphate kinase: 131526354, nme6, nme3, nme4, nme7, nme2a; adenylate/nucleoside-diphosphate kinase: ak9.

Reaction sequence 4:
Step 1: IMP => N6-(1,2-Dicarboxyethyl)-AMP. GTP + IMP + L-Aspartate <=> GDP + Orthophosphate + N6-(1,2-Dicarboxyethyl)-AMP (R01135, EC 6.3.4.4). Catalysed by adenylosuccinate synthase: adss1 (131523745), adss2l (131529491), adss2 (131552059).
Step 2: N6-(1,2-Dicarboxyethyl)-AMP => AMP. N6-(1,2-Dicarboxyethyl)-AMP <=> Fumarate + AMP (R01083, EC 4.3.2.2). Catalysed by adenylosuccinate lyase: adsl (131536184).
Step 3: AMP <=> ADP. ATP + AMP <=> 2 ADP (R00127, EC 2.7.4.3). Catalysed by adenylate kinase: ak7b (131523217), ak2 (131526456), ak8 (131540186), ak1 (131540357), ak5l (131541174), ak4 (131542392), ak5 (131553920); adenylate kinase: ak6 (131541522); adenylate/nucleoside-diphosphate kinase: ak9. Alternatively: Nucleoside triphosphate + AMP <=> NDP + ADP (R00333, EC 2.7.4.10). Catalysed by nucleoside-triphosphate--adenylate kinase: ak3 (131548068).
Step 4: ADP <=> ATP. ATP + NDP <=> ADP + Nucleoside triphosphate (R00331, EC 2.7.4.6). Catalysed by nucleoside-diphosphate kinase: 131526354, nme6, nme3, nme4, nme7, nme2a; adenylate/nucleoside-diphosphate kinase: ak9.

Reaction sequence 5:
Step 1: IMP => Xanthosine 5'-phosphate. IMP + NAD+ + H2O <=> Xanthosine 5'-phosphate + NADH + H+ (R01130, EC 1.1.1.205). Catalysed by IMP dehydrogenase: impdh1a (131524784), impdh1b (131538654), impdh2 (131545398).
Step 2: Xanthosine 5'-phosphate => GMP. ATP + Xanthosine 5'-phosphate + Ammonia <=> AMP + Diphosphate + GMP (R01230, EC 6.3.5.2). Catalysed by GMP synthase (glutamine-hydrolysing): gmps (131524610). Alternatively: ATP + Xanthosine 5'-phosphate + L-Glutamine + H2O <=> AMP + Diphosphate + GMP + L-Glutamate (R01231, EC 6.3.5.2). Catalysed by GMP synthase (glutamine-hydrolysing): gmps.
Step 3: GMP <=> GDP. ATP + GMP <=> ADP + GDP (R00332, EC 2.7.4.8). Catalysed by guanylate kinase: guk1a (131523070), guk1b (131545171).
Step 4: GDP <=> GTP. ATP + GDP <=> ADP + GTP (R00330, EC 2.7.4.6). Catalysed by nucleoside-diphosphate kinase: 131526354, nme6, nme3, nme4, nme7, nme2a; adenylate/nucleoside-diphosphate kinase: ak9.

Reaction sequence 6:
Step 1: UMP <=> UDP. ATP + UMP <=> ADP + UDP (R00158, EC 2.7.4.14). Catalysed by UMP-CMP kinase: cmpk1 (131532865); UMP-CMP kinase 2, mitochondrial: cmpk2 (131523465).
Step 2: UDP <=> UTP. ATP + UDP <=> ADP + UTP (R00156, EC 2.7.4.6). Catalysed by nucleoside-diphosphate kinase: 131526354, nme6, nme3, nme4, nme7, nme2a; adenylate/nucleoside-diphosphate kinase: ak9.
Step 3: UTP => CTP. ATP + UTP + Ammonia <=> ADP + Orthophosphate + CTP (R00571, EC 6.3.4.2). Catalysed by CTP synthase: ctps1b (131521512), ctps1a (131526142). Alternatively: ATP + UTP + L-Glutamine + H2O <=> ADP + Orthophosphate + CTP + L-Glutamate (R00573, EC 6.3.4.2). Catalysed by CTP synthase: ctps1b, ctps1a.
Step 4: CTP <=> CDP. ATP + CDP <=> ADP + CTP (R00570, EC 2.7.4.6). Catalysed by nucleoside-diphosphate kinase: 131526354, nme6, nme3, nme4, nme7, nme2a; adenylate/nucleoside-diphosphate kinase: ak9.

Reaction sequence 7:
Step 1: GMP => Guanosine. GMP + H2O <=> Guanosine + Orthophosphate (R01227, EC 3.1.3.5). Catalysed by 5'-nucleotidase: nt5c1ab, nt5c1aa, nt5c1bb, 131534235, nt5c2b, nt5c2l1, 131550583, 131552382, nt5c2a; 5'-nucleotidase: nt5e.
Step 2: Guanosine <=> Guanine. Guanosine + Orthophosphate <=> Guanine + alpha-D-Ribose 1-phosphate (R02147, EC 2.4.2.1). Catalysed by purine-nucleoside phosphorylase: pnp4b, pnp5b, pnp6, pnp5a, pnp4a; purine-nucleoside/S-methyl-5'-thioadenosine phosphorylase / adenosine deaminase: lacc1.
Step 3: Guanine => Xanthine. Guanine + H2O <=> Xanthine + Ammonia (R01676, EC 3.5.4.3). Catalysed by guanine deaminase: gda (131540624).
Step 4: Xanthine => Urate. Reaction R02103 (xdh), as in step 7 of reaction sequence 2. Alternatively: Reaction R02107 (xdh), as in step 7 of reaction sequence 2.

Further reactions:
* ADP => AMP. ADP + H2O <=> AMP + Orthophosphate (R00122, EC 3.6.1.5). Catalysed by apyrase: entpd3 (131522081), entpd8 (131542680), entpd1 (131551590).
* Adenine <=> AMP. AMP + Diphosphate <=> Adenine + 5-Phospho-alpha-D-ribose 1-diphosphate (R00190, EC 2.4.2.7). Catalysed by adenine phosphoribosyltransferase: 131530960, aprt (131544951).
* Hypoxanthine => IMP. IMP + Diphosphate <=> Hypoxanthine + 5-Phospho-alpha-D-ribose 1-diphosphate (R01132, EC 2.4.2.8). Catalysed by hypoxanthine phosphoribosyltransferase: hprt1l (131534861), hprt1 (131553833).
* GDP => GMP. GDP + H2O <=> GMP + Orthophosphate (R00328, EC 3.6.1.5, 3.6.1.6). Catalysed by apyrase: entpd3, entpd8, entpd1; ectonucleoside triphosphate diphosphohydrolase 5/6: entpd6 (131523531), entpd5a (131523771); soluble calcium-activated nucleotidase 1: cant1a (131536326), cant1b (131549399); ectonucleoside triphosphate diphosphohydrolase 4: entpd4 (131545912).
* GMP => IMP. IMP + Ammonia + NADP+ <=> GMP + NADPH + H+ (R01134, EC 1.7.1.7). Catalysed by GMP reductase: gmpr (131525300), gmpr2 (131544308).
* Deoxyguanosine => dGMP. ATP + Deoxyguanosine <=> ADP + dGMP (R01967, EC 2.7.1.113). Catalysed by deoxycitidine/deoxyadenosine/deoxyguanosine kinase: dck (131528173), zgc:110540 (131529411); deoxyguanosine kinase: dguok (131540558).
* dGMP => Deoxyguanosine. dGMP + H2O <=> Deoxyguanosine + Orthophosphate (R01968, EC 3.1.3.5, 3.1.3.89). Catalysed by 5'-nucleotidase: nt5c1ab, nt5c1aa, nt5c1bb, 131534235, nt5c2b, nt5c2l1, 131550583, 131552382, nt5c2a; 5'-deoxynucleotidase: hddc2 (131526716); 5'-nucleotidase: nt5e.
* Deoxyguanosine <=> Guanine. Deoxyguanosine + Orthophosphate <=> Guanine + 2-Deoxy-D-ribose 1-phosphate (R01969, EC 2.4.2.1). Catalysed by purine-nucleoside phosphorylase: pnp4b, pnp5b, pnp6, pnp5a, pnp4a.
* Guanine => GMP. GMP + Diphosphate <=> Guanine + 5-Phospho-alpha-D-ribose 1-diphosphate (R01229, EC 2.4.2.8). Catalysed by hypoxanthine phosphoribosyltransferase: hprt1l, hprt1.
* dGMP <=> dGDP. ATP + dGMP <=> ADP + dGDP (R02090, EC 2.7.4.8). Catalysed by guanylate kinase: guk1a, guk1b.
* CDP => CMP. CDP + H2O <=> CMP + Orthophosphate (R00514, EC 3.6.1.5). Catalysed by apyrase: entpd3, entpd8, entpd1.
* UMP => Uridine. UMP + H2O <=> Uridine + Orthophosphate (R00963, EC 3.1.3.5). Catalysed by 5'-nucleotidase: nt5c1ab, nt5c1aa, nt5c1bb, 131534235, nt5c2b, nt5c2l1, 131550583, 131552382, nt5c2a; 5'-nucleotidase: nt5e.
* Uridine => UMP. ATP + Uridine <=> ADP + UMP (R00964, EC 2.7.1.48). Catalysed by uridine kinase: uck2b (131526295), si:ch211-243j20.2 (131526699), uck1 (131528783), uckl1b (131531905), uck2a (131545707), uckl1a (131545763).
* Uridine => UMP. GTP + Uridine <=> GDP + UMP (R00968, EC 2.7.1.48). Catalysed by uridine kinase: uck2b, si:ch211-243j20.2, uck1, uckl1b, uck2a, uckl1a.
* Uridine <=> Uracil. Uridine + Orthophosphate <=> Uracil + alpha-D-Ribose 1-phosphate (R01876, EC 2.4.2.3). Catalysed by uridine phosphorylase: upp1 (131521473), upp2 (131547311).
* CMP => Cytidine. CMP + H2O <=> Cytidine + Orthophosphate (R00511, EC 3.1.3.5, 3.1.3.91). Catalysed by 5'-nucleotidase: nt5c1ab, nt5c1aa, nt5c1bb, 131534235, nt5c2b, nt5c2l1, 131550583, 131552382, nt5c2a; 5'-nucleotidase: nt5e; 7-methylguanosine nucleotidase: nt5c3a (131522536), 131526018.
* Cytidine => CMP. ATP + Cytidine <=> ADP + CMP (R00513, EC 2.7.1.48). Catalysed by uridine kinase: uck2b, si:ch211-243j20.2, uck1, uckl1b, uck2a, uckl1a.
* CMP <=> CDP. ATP + CMP <=> ADP + CDP (R00512, EC 2.7.4.14). Catalysed by UMP-CMP kinase: cmpk1; UMP-CMP kinase 2, mitochondrial: cmpk2.
* Cytidine => CMP. GTP + Cytidine <=> GDP + CMP (R00517, EC 2.7.1.48). Catalysed by uridine kinase: uck2b, si:ch211-243j20.2, uck1, uckl1b, uck2a, uckl1a.
* Cytidine => Uridine. Cytidine + H2O <=> Uridine + Ammonia (R01878, EC 3.5.4.5). Catalysed by cytidine deaminase: 131531736, 131531737, zgc:103586 (131544782), cdab (131549502).
* dCTP => dCMP. dCTP + H2O <=> dCMP + Diphosphate (R01668, EC 3.6.1.12). Catalysed by dCTP diphosphatase: dctpp1 (131545989).
* dCMP => dUMP. dCMP + H2O <=> dUMP + Ammonia (R01663, EC 3.5.4.12). Catalysed by dCMP deaminase: dctd (131552729).
* dUMP => dUDP. ATP + dUMP <=> ADP + dUDP (R02098, EC 2.7.4.9). Catalysed by dTMP kinase: dtymk.
* dUMP => Deoxyuridine. dUMP + H2O <=> Deoxyuridine + Orthophosphate (R02102, EC 3.1.3.5, 3.1.3.89). Catalysed by 5'-nucleotidase: nt5c1ab, nt5c1aa, nt5c1bb, 131534235, nt5c2b, nt5c2l1, 131550583, 131552382, nt5c2a; 5'-deoxynucleotidase: hddc2; 5'-nucleotidase: nt5e.
* Deoxyuridine => dUMP. ATP + Deoxyuridine <=> ADP + dUMP (R02099, EC 2.7.1.21). Catalysed by thymidine kinase: tk2 (131544415), tk1 (131549162).
* dCMP => Deoxycytidine. dCMP + H2O <=> Deoxycytidine + Orthophosphate (R01664, EC 3.1.3.5, 3.1.3.89). Catalysed by 5'-nucleotidase: nt5c1ab, nt5c1aa, nt5c1bb, 131534235, nt5c2b, nt5c2l1, 131550583, 131552382, nt5c2a; 5'-deoxynucleotidase: hddc2; 5'-nucleotidase: nt5e.
* Deoxycytidine => dCMP. ATP + Deoxycytidine <=> ADP + dCMP (R01666, EC 2.7.1.74). Catalysed by deoxycitidine/deoxyadenosine/deoxyguanosine kinase: dck, zgc:110540.
* dCMP <=> dCDP. ATP + dCMP <=> ADP + dCDP (R01665, EC 2.7.4.14). Catalysed by UMP-CMP kinase: cmpk1; UMP-CMP kinase 2, mitochondrial: cmpk2.
* Deoxycytidine => Deoxyuridine. Deoxycytidine + H2O <=> Deoxyuridine + Ammonia (R02485, EC 3.5.4.5). Catalysed by cytidine deaminase: 131531736, 131531737, zgc:103586, cdab.
* dTMP => Thymidine. dTMP + H2O <=> Thymidine + Orthophosphate (R01569, EC 3.1.3.5, 3.1.3.89). Catalysed by 5'-nucleotidase: nt5c1ab, nt5c1aa, nt5c1bb, 131534235, nt5c2b, nt5c2l1, 131550583, 131552382, nt5c2a; 5'-deoxynucleotidase: hddc2; 5'-nucleotidase: nt5e.
* Thymidine => dTMP. ATP + Thymidine <=> ADP + dTMP (R01567, EC 2.7.1.21). Catalysed by thymidine kinase: tk2, tk1.
* Thymidine <=> Thymine. Thymidine + Orthophosphate <=> Thymine + 2-Deoxy-D-ribose 1-phosphate (R01570, EC 2.4.2.4). Catalysed by thymidine phosphorylase: tymp (131539277).
* dTDP => dTMP. dTDP + H2O <=> dTMP + Orthophosphate (R02092, EC 3.6.1.5). Catalysed by apyrase: entpd3, entpd8, entpd1.
* dTTP => dTDP. dTTP + H2O <=> dTDP + Orthophosphate (R02095, EC 3.6.1.5). Catalysed by apyrase: entpd3, entpd8, entpd1.
* dTTP => dTMP. dTTP + H2O <=> dTMP + Diphosphate (R11323, EC 3.6.1.9, 3.6.1.-). Catalysed by ectonucleotide pyrophosphatase/phosphodiesterase family member 1/3: 131526080, enpp1 (131527020); putative bifunctional nucleoside triphosphate pyrophosphatase / methyltransferase: asmtl (131547260).
* Adenosine <=> AMP. ATP + Adenosine <=> ADP + AMP (R00185, EC 2.7.1.20). Catalysed by adenosine kinase: adkb (131550887), adka (131551783).
* Adenosine <=> Adenine. Adenosine + Orthophosphate <=> Adenine + alpha-D-Ribose 1-phosphate (R01561, EC 2.4.2.1). Catalysed by purine-nucleoside phosphorylase: pnp4b, pnp5b, pnp6, pnp5a, pnp4a; purine-nucleoside/S-methyl-5'-thioadenosine phosphorylase / adenosine deaminase: lacc1.
* Xanthine => Xanthosine 5'-phosphate. Xanthosine 5'-phosphate + Diphosphate <=> Xanthine + 5-Phospho-alpha-D-ribose 1-diphosphate (R02142, EC 2.4.2.8). Catalysed by hypoxanthine phosphoribosyltransferase: hprt1l, hprt1.
* Xanthosine 5'-phosphate => Xanthosine. Xanthosine 5'-phosphate + H2O <=> Xanthosine + Orthophosphate (R02719, EC 3.1.3.5). Catalysed by 5'-nucleotidase: nt5c1ab, nt5c1aa, nt5c1bb, 131534235, nt5c2b, nt5c2l1, 131550583, 131552382, nt5c2a; 5'-nucleotidase: nt5e.
* Xanthosine <=> Xanthine. Xanthosine + Orthophosphate <=> Xanthine + alpha-D-Ribose 1-phosphate (R02297, EC 2.4.2.1). Catalysed by purine-nucleoside phosphorylase: pnp4b, pnp5b, pnp6, pnp5a, pnp4a.
* ATP => ADP. ATP + H2O <=> ADP + Orthophosphate (R00086, EC 3.6.1.15, 3.6.1.5, 3.6.1.-). Catalysed by adenosinetriphosphatase: entpd2b (131528617), entpd2a.1 (131540067), entpd2a.2 (131541066); apyrase: entpd3, entpd8, entpd1; nucleoside-triphosphatase: ntpcr (131552304).
* ATP => AMP. ATP + H2O <=> AMP + Diphosphate (R00087, EC 3.6.1.9). Catalysed by ectonucleotide pyrophosphatase/phosphodiesterase family member 1/3: 131526080, enpp1.
* GTP => GDP. GTP + H2O <=> GDP + Orthophosphate (R00335, EC 3.6.1.5). Catalysed by apyrase: entpd3, entpd8, entpd1.
* GTP => GMP. GTP + H2O <=> GMP + Diphosphate (R00426, EC 3.6.1.9). Catalysed by ectonucleotide pyrophosphatase/phosphodiesterase family member 1/3: 131526080, enpp1.
* UTP => UDP. UTP + H2O <=> UDP + Orthophosphate (R00159, EC 3.6.1.5). Catalysed by apyrase: entpd3, entpd8, entpd1.
* UTP => UMP. UTP + H2O <=> UMP + Diphosphate (R00662, EC 3.6.1.9, 3.6.1.-). Catalysed by ectonucleotide pyrophosphatase/phosphodiesterase family member 1/3: 131526080, enpp1; putative bifunctional nucleoside triphosphate pyrophosphatase / methyltransferase: asmtl.
* CTP => CMP. CTP + H2O <=> CMP + Diphosphate (R00515, EC 3.6.1.9, 3.6.1.-). Catalysed by ectonucleotide pyrophosphatase/phosphodiesterase family member 1/3: 131526080, enpp1; putative bifunctional nucleoside triphosphate pyrophosphatase / methyltransferase: asmtl.
* CTP => CDP. CTP + H2O <=> CDP + Orthophosphate (R00569, EC 3.6.1.5). Catalysed by apyrase: entpd3, entpd8, entpd1.
* XTP => Xanthosine 5'-phosphate. XTP + H2O <=> Xanthosine 5'-phosphate + Diphosphate (R02720, EC 3.6.1.66). Catalysed by XTP/dITP diphosphohydrolase: itpa (131527245).
* dIDP <=> dITP. ATP + dIDP <=> ADP + dITP (R03530, EC 2.7.4.6). Catalysed by nucleoside-diphosphate kinase: 131526354, nme6, nme3, nme4, nme7, nme2a; adenylate/nucleoside-diphosphate kinase: ak9.
* dITP => 2'-Deoxyinosine 5'-phosphate. dITP + H2O <=> 2'-Deoxyinosine 5'-phosphate + Diphosphate (R03531, EC 3.6.1.66). Catalysed by XTP/dITP diphosphohydrolase: itpa.
* 2'-Deoxyinosine 5'-phosphate => Deoxyinosine. 2'-Deoxyinosine 5'-phosphate + H2O <=> Deoxyinosine + Orthophosphate (R12958, EC 3.1.3.5, 3.1.3.89). Catalysed by 5'-nucleotidase: nt5c1ab, nt5c1aa, nt5c1bb, 131534235, nt5c2b, nt5c2l1, 131550583, 131552382, nt5c2a; 5'-deoxynucleotidase: hddc2; 5'-nucleotidase: nt5e.
* Deoxyinosine <=> Hypoxanthine. Deoxyinosine + Orthophosphate <=> Hypoxanthine + 2-Deoxy-D-ribose 1-phosphate (R02748, EC 2.4.2.1). Catalysed by purine-nucleoside phosphorylase: pnp4b, pnp5b, pnp6, pnp5a, pnp4a.
* dIDP => 2'-Deoxyinosine 5'-phosphate. dIDP + H2O <=> 2'-Deoxyinosine 5'-phosphate + Orthophosphate (R10235, EC 3.6.1.64). Catalysed by U8 snoRNA-decapping enzyme: zgc:103759 (131532141).
* ITP => IDP. ITP + H2O <=> IDP + Orthophosphate (R00719, EC 3.6.1.5). Catalysed by apyrase: entpd3, entpd8, entpd1.
* IDP <=> ITP. ATP + IDP <=> ADP + ITP (R00722, EC 2.7.4.6). Catalysed by nucleoside-diphosphate kinase: 131526354, nme6, nme3, nme4, nme7, nme2a; adenylate/nucleoside-diphosphate kinase: ak9.
* IDP => IMP. IDP + H2O <=> IMP + Orthophosphate (R00961, EC 3.6.1.5, 3.6.1.6, 3.6.1.64). Catalysed by apyrase: entpd3, entpd8, entpd1; ectonucleoside triphosphate diphosphohydrolase 5/6: entpd6, entpd5a; soluble calcium-activated nucleotidase 1: cant1a, cant1b; ectonucleoside triphosphate diphosphohydrolase 4: entpd4; U8 snoRNA-decapping enzyme: zgc:103759.
* dAMP <=> dADP. ATP + dAMP <=> ADP + dADP (R01547, EC 2.7.4.3). Catalysed by adenylate kinase: ak7b, ak2, ak8, ak1, ak5l, ak4, ak5; adenylate kinase: ak6; adenylate/nucleoside-diphosphate kinase: ak9.
* dAMP => Deoxyadenosine. dAMP + H2O <=> Deoxyadenosine + Orthophosphate (R02088, EC 3.1.3.5, 3.1.3.89). Catalysed by 5'-nucleotidase: nt5c1ab, nt5c1aa, nt5c1bb, 131534235, nt5c2b, nt5c2l1, 131550583, 131552382, nt5c2a; 5'-deoxynucleotidase: hddc2; 5'-nucleotidase: nt5e.
* Deoxyadenosine => dAMP. ATP + Deoxyadenosine <=> ADP + dAMP (R02089, EC 2.7.1.76). Catalysed by deoxycitidine/deoxyadenosine/deoxyguanosine kinase: dck, zgc:110540.
* Deoxyadenosine => Deoxyinosine. Deoxyadenosine + H2O <=> Deoxyinosine + Ammonia (R02556, EC 3.5.4.4). Catalysed by adenosine deaminase: ada; adenosine deaminase CECR1: ada2a, ada2b.
* Deoxyadenosine <=> Adenine. Deoxyadenosine + Orthophosphate <=> Adenine + 2-Deoxy-D-ribose 1-phosphate (R02557, EC 2.4.2.1). Catalysed by purine-nucleoside phosphorylase: pnp4b, pnp5b, pnp6, pnp5a, pnp4a.

Name of this pathway: Nucleotide metabolism - Onychostoma macrolepis
KEGG pathway omc01232
Class: Pathway map

Modules complete in this genome:
* Adenine ribonucleotide biosynthesis, IMP => ADP,ATP (M00049)
* Guanine ribonucleotide biosynthesis, IMP => GDP,GTP (M00050)
* Pyrimidine ribonucleotide biosynthesis, UMP => UDP/UTP,CDP/CTP (M00052)
* Deoxyribonucleotide biosynthesis, ADP/GDP/CDP/UDP => dATP/dGTP/dCTP/dUTP (M00053)
* Pyrimidine deoxyribonucleotide biosynthesis, UDP => dTTP (M00938)
* Guanine ribonucleotide degradation, GMP => Urate (M00959)
* Adenine ribonucleotide degradation, AMP => Urate (M00958)
